# Cardiolipin Biosynthesis CL(i-14:0/a-13:0/a-13:0/i-14:0)[rac] (SMP0409285, PW421385)

Organism: Mus musculus
Category: Metabolite Pathway / Metabolic
Propagated by homology from PW364072

## Summary
Cardiolipin (CL) is an important component of the inner mitochondrial membrane where it constitutes about 20% of the total lipid composition. It is essential for the optimal function of numerous enzymes that are involved in mitochondrial energy metabolism (Wikipedia). Cardiolipin biosynthesis occurs mainly in the mitochondria, but there also exists an alternative synthesis route for CDP-diacylglycerol that takes place in the endoplasmic reticulum. This second route may supplement this pathway. All membrane-localized enzymes are coloured dark green in the image. First, dihydroxyacetone phosphate (or glycerone phosphate) from glycolysis is used by the cytosolic enzyme glycerol-3-phosphate dehydrogenase [NAD(+)] to synthesize sn-glycerol 3-phosphate. Second, the mitochondrial outer membrane enzyme glycerol-3-phosphate acyltransferase esterifies an acyl-group to the sn-1 position of sn-glycerol 3-phosphate to form 1-acyl-sn-glycerol 3-phosphate (lysophosphatidic acid or LPA). Third, the enzyme 1-acyl-sn-glycerol-3-phosphate acyltransferase converts LPA into phosphatidic acid (PA or 1,2-diacyl-sn-glycerol 3-phosphate) by esterifying an acyl-group to the sn-2 position of the glycerol backbone. PA is then transferred to the inner mitochondrial membrane to continue cardiolipin synthesis. Fourth, magnesium-dependent phosphatidate cytidylyltransferase catalyzes the conversion of PA into CDP-diacylglycerol. Fifth, CDP-diacylglycerol--glycerol-3-phosphate 3-phosphatidyltransferase synthesizes phosphatidylglycerophosphate (PGP). Sixth, phosphatidylglycerophosphatase and protein-tyrosine phosphatase dephosphorylates PGP to form phosphatidylglycerol (PG). Last, cardiolipin synthase catalyzes the synthesis of cardiolipin by transferring a phosphatidyl group from a second CDP-diacylglycerol to PG. It requires a divalent metal cation cofactor.

## Proteins
Glycerol-3-phosphate dehydrogenase [NAD(+)], cytoplasmic (Gpd1, P13707); Glycerol-3-phosphate dehydrogenase [NAD(+)], cytoplasmic (Gpd1, Q5DTS5); 1-Acyl-sn-glycerol-3-phosphate acyltransferase epsilon (Agpat5, Q9D1E8); 1-acyl-sn-glycerol-3-phosphate acyltransferase epsilon (Agpat5, Q8CGN6); Phosphatidate cytidylyltransferase 2 (Cds2, Q99L43); Phosphatidate cytidylyltransferase 2 (Cds2, Q6NSU1); CDP-diacylglycerol--glycerol-3-phosphate 3-phosphatidyltransferase, mitochondrial (Pgs1, Q8BHF7); CDP-diacylglycerol--glycerol-3-phosphate 3-phosphatidyltransferase, mitochondrial (Pgs1, Q8R4R7); Phosphatidylglycerophosphatase and protein-tyrosine phosphatase 1 (Ptpmt1, Q66GT5); Phosphatidylglycerophosphatase and protein-tyrosine phosphatase 1 (Ptpmt1, Q9D622); Glycerol-3-phosphate acyltransferase; Cardiolipin synthase

## Genes in the diagram
Gpam, Crls1

## Metabolites
Anteisotridecanoyl-CoA; CDP-DG(a-13:0/i-14:0); CDP-DG(i-14:0/a-13:0); Coenzyme A; Cytidine monophosphate; Cytidine triphosphate; Dihydroxyacetone phosphate; Glycerol 3-phosphate; Hydrogen Ion; Isotetradecanoyl-CoA; LysoPA(i-14:0/0:0); NAD; NADH; PA(i-14:0/a-13:0); PG(16:0/16:0); PGP(i-14:0/a-13:0); Phosphate; Pyrophosphate; Water

## Reactions among these elements
1. Dihydroxyacetone phosphate + NADH => Glycerol 3-phosphate + NAD; enzyme: Glycerol-3-phosphate dehydrogenase [NAD(+)], cytoplasmic (Gpd1)
2. Isotetradecanoyl-CoA + Glycerol 3-phosphate => Coenzyme A + LysoPA(i-14:0/0:0); enzyme: Glycerol-3-phosphate acyltransferase
3. LysoPA(i-14:0/0:0) + Anteisotridecanoyl-CoA => PA(i-14:0/a-13:0) + Coenzyme A; enzyme: 1-Acyl-sn-glycerol-3-phosphate acyltransferase epsilon
4. Cytidine triphosphate + PA(i-14:0/a-13:0) => Pyrophosphate + CDP-DG(i-14:0/a-13:0); enzyme: Phosphatidate cytidylyltransferase 2
5. CDP-DG(i-14:0/a-13:0) + Glycerol 3-phosphate => PGP(i-14:0/a-13:0) + Cytidine monophosphate; enzyme: CDP-diacylglycerol--glycerol-3-phosphate 3-phosphatidyltransferase, mitochondrial

## References
PMID 3027100, PMID 3755721, PMID 3015943, PMID 1721057, PMID 16682971, PMID 16141072